One subsystem of Gut microbiome atlas model msp_0383, a genome-scale metabolic model of Dialister succinatiphilus (metagenomic species pangenome msp_0383): 3 reactions.
The model file names no subsystems; reactions are grouped by the subsystem or pathway that their identifiers have in BiGG, VMH, KEGG or MetaCyc, so a group may be only a fragment of its pathway.

reaction | equation | compartment | EC | gene rule | PMID
Phosphoenolpyruvate 2,3-phosphonomutase | Phosphoenolpyruvate → H+ + 3-Phosphonopyruvate | cytosol | 5.4.2.9 | - | -
(2-Aminoethyl)phosphonate:pyruvate aminotransferase | Pyruvate + Ciliatine ⇌ L-Alanine + Phosphonoacetaldehyde | cytosol | 2.6.1.37 | - | -
acetyl-CoA:demethylphosphinothricin N-acetyltransferase | Acetyl-CoA + Demethylphosphinothricin ⇌ CoA + N-Adpt | cytosol | 2.3.1.-, 2.3.1.183 | - | -

Subsystem: Phosphonate and phosphinate metabolism